AGORA2 Escherichia coli SCI 07: Transport, periplasmatic (part 4 of 6)
Organism: Escherichia coli SCI 07
1124 reactions.

561. glycine betaine diffusion extracellular to periplasm (GLYBtex)
   glycine betaine [extracellular space] ⇌ glycine betaine [periplasm]

562. Glycine betaine transport via ABC system, periplasmatic (GLYBabcpp)
   ATP [cytosol] + glycine betaine [periplasm] + H2O [cytosol] → ADP [cytosol] + glycine betaine [cytosol] + H+ [cytosol] + phosphate [cytosol]

563. Glycine betaine transport via proton symport, reversible, periplasmatic (GLYBt2rpp)
   glycine betaine [periplasm] + H+ [periplasm] ⇌ glycine betaine [cytosol] + H+ [cytosol]

564. Glycerol 3-phosphate diffusion extracellular to periplasm (GLYC3Ptex)
   Glycerol 3-phosphate [extracellular space] ⇌ Glycerol 3-phosphate [periplasm]

565. sn-Glycerol 3-phosphate transport via ABC system, periplasmatic (GLYC3Pabcpp), EC 3.6.3.20
   ATP [cytosol] + Glycerol 3-phosphate [periplasm] + H2O [cytosol] → ADP [cytosol] + Glycerol 3-phosphate [cytosol] + H+ [cytosol] + phosphate [cytosol]

566. glycerol-3-phosphate transport in via proton symport irreversible, periplasmatic (GLYC3Ptipp)
   Glycerol 3-phosphate [periplasm] + H+ [periplasm] → Glycerol 3-phosphate [cytosol] + H+ [cytosol]

567. glycolate diffusion extracellular to periplasm (GLYCLTtex)
   glycolate [extracellular space] ⇌ glycolate [periplasm]

568. glycolate transport via proton symport, reversible, periplasmatic (GLYCLTt2rpp)
   glycolate [periplasm] + H+ [periplasm] ⇌ glycolate [cytosol] + H+ [cytosol]

569. Gly-Cys diffusion extracellular to periplasm (GLYCYStex)
   Gly-Cys [extracellular space] ⇌ Gly-Cys [periplasm]

570. Gly-Cys ABC transporter, periplasmatic (GLYCYSabcpp)
   ATP [cytosol] + Gly-Cys [periplasm] + H2O [cytosol] → ADP [cytosol] + Gly-Cys [cytosol] + H+ [cytosol] + phosphate [cytosol]

571. Glycerol diffusion extracellular to periplasm (GLYCtex)
   Glycerol [extracellular space] ⇌ Glycerol [periplasm]

572. Glycerol Transport via Channel, periplasmatic (GLYCtpp)
   Glycerol [cytosol] ⇌ Glycerol [periplasm]

573. Glycyl-L-glutamine diffusion extracellular to periplasm (GLYGLNtex)
   Glycyl-L-glutamine [extracellular space] ⇌ Glycyl-L-glutamine [periplasm]

574. Glycyl-L-glutamine transport via ABC system, periplasmatic (GLYGLNabcpp)
   ATP [cytosol] + Glycyl-L-glutamine [periplasm] + H2O [cytosol] → ADP [cytosol] + Glycyl-L-glutamine [cytosol] + H+ [cytosol] + phosphate [cytosol]

575. Glycyl-L-glutamate diffusion extracellular to periplasm (GLYGLUtex)
   Glycyl-L-glutamate [extracellular space] ⇌ Glycyl-L-glutamate [periplasm]

576. Glycyl-L-glutamate transport via ABC system, periplasmatic (GLYGLUabcpp)
   ATP [cytosol] + Glycyl-L-glutamate [periplasm] + H2O [cytosol] → ADP [cytosol] + Glycyl-L-glutamate [cytosol] + H+ [cytosol] + phosphate [cytosol]

577. Glycylleucine diffusion extracellular to periplasm (GLYLEUtex)
   Glycylleucine [extracellular space] ⇌ Glycylleucine [periplasm]

578. Transport of Glycylleucine by the Apical Pept1 Amino Acid Transporters, periplasmatic (GLYLEUPEPT1tcpp)
   Glycylleucine [periplasm] + H+ [periplasm] → Glycylleucine [cytosol] + H+ [cytosol]

579. Glycyl-L-methionine diffusion extracellular to periplasm (GLYMETtex)
   Glycyl-L-methionine [extracellular space] ⇌ Glycyl-L-methionine [periplasm]

580. Glycyl-L-methionine transport via ABC system, periplasmatic (GLYMETabcpp)
   ATP [cytosol] + Glycyl-L-methionine [periplasm] + H2O [cytosol] → ADP [cytosol] + Glycyl-L-methionine [cytosol] + H+ [cytosol] + phosphate [cytosol]

581. Glycylphenylalanine diffusion extracellular to periplasm (GLYPHEtex)
   Glycylphenylalanine [extracellular space] ⇌ Glycylphenylalanine [periplasm]

582. Glycyl-L-phenylalanine transport via ABC system, periplasmatic (GLYPHEabcpp)
   ATP [cytosol] + Glycylphenylalanine [periplasm] + H2O [cytosol] → ADP [cytosol] + Glycylphenylalanine [cytosol] + H+ [cytosol] + phosphate [cytosol]

583. Glycylproline diffusion extracellular to periplasm (GLYPROtex)
   Glycylproline [extracellular space] ⇌ Glycylproline [periplasm]

584. Glycyl-L-proline transport via ABC system, periplasmatic (GLYPROabcpp)
   ATP [cytosol] + Glycylproline [periplasm] + H2O [cytosol] → ADP [cytosol] + Glycylproline [cytosol] + H+ [cytosol] + phosphate [cytosol]

585. Glycyl-L-tyrosine diffusion extracellular to periplasm (GLYTYRtex)
   Glycyl-L-tyrosine [extracellular space] ⇌ Glycyl-L-tyrosine [periplasm]

586. Glycyl-L-tyrosine transport via ABC system, periplasmatic (GLYTYRabcpp)
   ATP [cytosol] + Glycyl-L-tyrosine [periplasm] + H2O [cytosol] → ADP [cytosol] + Glycyl-L-tyrosine [cytosol] + H+ [cytosol] + phosphate [cytosol]

587. Glycine diffusion extracellular to periplasm (GLYtex)
   Glycine [extracellular space] ⇌ Glycine [periplasm]

588. Glycine Reversible Transport via Proton Symport, periplasmatic (GLYt2rpp)
   Glycine [periplasm] + H+ [periplasm] ⇌ Glycine [cytosol] + H+ [cytosol]

589. Gemfibrozil 1-O-Beta-Glucuronide diffusion extracellular to periplasm (GMFL_GLCtex)
   Gemfibrozil 1-O-Beta-Glucuronide [extracellular space] ⇌ Gemfibrozil 1-O-Beta-Glucuronide [periplasm]

590. Glucuronate transport in via proton symport Gemfibrozil 1-O-Beta-Glucuronide, periplasmatic (GMFL_GLCt2pp)
   Gemfibrozil 1-O-Beta-Glucuronide [periplasm] + H+ [periplasm] → Gemfibrozil 1-O-Beta-Glucuronide [cytosol] + H+ [cytosol]

591. M3 Glucuronide diffusion extracellular to periplasm (GMFL_MIII_GLCtex)
   M3 Glucuronide [extracellular space] ⇌ M3 Glucuronide [periplasm]

592. Glucuronate transport in via proton symport M3 Glucuronide, periplasmatic (GMFL_MIII_GLCt2pp)
   M3 Glucuronide [periplasm] + H+ [periplasm] → M3 Glucuronide [cytosol] + H+ [cytosol]

593. beta-glucuronidase reaction product export Gemfibrozil M3 (Benzoic Acid Metabolite), periplasmatic (GMFL_MIIItepp)
   Gemfibrozil M3 (Benzoic Acid Metabolite) [cytosol] → Gemfibrozil M3 (Benzoic Acid Metabolite) [periplasm]

594. Gemfibrozil M3 (Benzoic Acid Metabolite) diffusion extracellular to periplasm (GMFL_MIIItex)
   Gemfibrozil M3 (Benzoic Acid Metabolite) [extracellular space] ⇌ Gemfibrozil M3 (Benzoic Acid Metabolite) [periplasm]

595. M2 Glucuronide diffusion extracellular to periplasm (GMFL_MII_GLCtex)
   M2 Glucuronide [extracellular space] ⇌ M2 Glucuronide [periplasm]

596. Glucuronate transport in via proton symport M2 Glucuronide, periplasmatic (GMFL_MII_GLCt2pp)
   M2 Glucuronide [periplasm] + H+ [periplasm] → M2 Glucuronide [cytosol] + H+ [cytosol]

597. beta-glucuronidase reaction product export Gemfibrozil M2 (Benzyl Alcohol Metabolite), periplasmatic (GMFL_MIItepp)
   Gemfibrozil M2 (Benzyl Alcohol Metabolite) [cytosol] → Gemfibrozil M2 (Benzyl Alcohol Metabolite) [periplasm]

598. Gemfibrozil M2 (Benzyl Alcohol Metabolite) diffusion extracellular to periplasm (GMFL_MIItex)
   Gemfibrozil M2 (Benzyl Alcohol Metabolite) [extracellular space] ⇌ Gemfibrozil M2 (Benzyl Alcohol Metabolite) [periplasm]

599. M1 Glucuronide diffusion extracellular to periplasm (GMFL_MI_GLCtex)
   M1 Glucuronide [extracellular space] ⇌ M1 Glucuronide [periplasm]

600. Glucuronate transport in via proton symport M1 Glucuronide, periplasmatic (GMFL_MI_GLCt2pp)
   M1 Glucuronide [periplasm] + H+ [periplasm] → M1 Glucuronide [cytosol] + H+ [cytosol]

601. beta-glucuronidase reaction product export Gemfibrozil M1 (4-Ring Hydroxylated Metabolite), periplasmatic (GMFL_MItepp)
   Gemfibrozil M1 (4-Ring Hydroxylated Metabolite) [cytosol] → Gemfibrozil M1 (4-Ring Hydroxylated Metabolite) [periplasm]

602. Gemfibrozil M1 (4-Ring Hydroxylated Metabolite) diffusion extracellular to periplasm (GMFL_MItex)
   Gemfibrozil M1 (4-Ring Hydroxylated Metabolite) [extracellular space] ⇌ Gemfibrozil M1 (4-Ring Hydroxylated Metabolite) [periplasm]

603. beta-glucuronidase reaction product export Gemfibrozil, periplasmatic (GMFLtepp)
   Gemfibrozil [cytosol] → Gemfibrozil [periplasm]

604. Gemfibrozil diffusion extracellular to periplasm (GMFLtex)
   Gemfibrozil [extracellular space] ⇌ Gemfibrozil [periplasm]

605. Guanosine diffusion extracellular to periplasm (GSNtex)
   Guanosine [extracellular space] ⇌ Guanosine [periplasm]

606. Guanosine Transport in via Proton Symport Reversible, periplasmatic (GSNt2rpp)
   Guanosine [periplasm] + H+ [periplasm] ⇌ Guanosine [cytosol] + H+ [cytosol]

607. glucuronide-thiomethyl-acetaminophen conjugate diffusion extracellular to periplasm (GTACMPtex)
   glucuronide-thiomethyl-acetaminophen conjugate [extracellular space] ⇌ glucuronide-thiomethyl-acetaminophen conjugate [periplasm]

608. Glucuronate transport in via proton symport glucuronide-thiomethyl-acetaminophen conjugate, periplasmatic (GTACMPt2pp)
   glucuronide-thiomethyl-acetaminophen conjugate [periplasm] + H+ [periplasm] → glucuronide-thiomethyl-acetaminophen conjugate [cytosol] + H+ [cytosol]

609. Water diffusion extracellular to periplasm (H2Otex)
   H2O [extracellular space] ⇌ H2O [periplasm]

610. H2O Transport via Diffusion, periplasmatic (H2Otpp)
   H2O [periplasm] ⇌ H2O [cytosol]

611. hydrogen transport, periplasmatic (H2tdpp)
   Hydrogen [cytosol] ⇌ Hydrogen [periplasm]

612. Hydrogen diffusion extracellular to periplasm (H2tex)
   Hydrogen [extracellular space] ⇌ Hydrogen [periplasm]

613. Hexadecanoate (n-C16:0) diffusion extracellular to periplasm (HDCAtex)
   Hexadecanoate (n-C16:0) [extracellular space] ⇌ Hexadecanoate (n-C16:0) [periplasm]

614. Hexadecanoate transport via proton symport, periplasmatic (HDCAt2pp)
   H+ [periplasm] + Hexadecanoate (n-C16:0) [periplasm] → H+ [cytosol] + Hexadecanoate (n-C16:0) [cytosol]

615. hexanesulfonate diffusion extracellular to periplasm (HEXStex)
   hexanesulfonate [extracellular space] ⇌ hexanesulfonate [periplasm]

616. hexanesulfonate transport via ABC system, periplasmatic (HEXSabcpp)
   ATP [cytosol] + H2O [cytosol] + hexanesulfonate [periplasm] → ADP [cytosol] + H+ [cytosol] + hexanesulfonate [cytosol] + phosphate [cytosol]

617. Mercury (Hg+2) ABC transporter, periplasmatic (HG2abcpp)
   ATP [cytosol] + H2O [cytosol] + Hg2+ [cytosol] → ADP [cytosol] + H+ [cytosol] + Hg2+ [periplasm] + phosphate [cytosol]

618. Hg2+ diffusion extracellular to periplasm (HG2tex)
   Hg2+ [extracellular space] ⇌ Hg2+ [periplasm]

619. L-histidine diffusion extracellular to periplasm (HIS_Ltex)
   L-histidine [extracellular space] ⇌ L-histidine [periplasm]

620. Transport of L-Histidine by Y+ Transporter, periplasmatic (HISCAT1pp)
   L-histidine [cytosol] ⇌ L-histidine [periplasm]

621. L-histidine transport via ABC system, periplasmatic (HISabcpp), EC 3.6.3.21
   ATP [cytosol] + H2O [cytosol] + L-histidine [periplasm] → ADP [cytosol] + H+ [cytosol] + L-histidine [cytosol] + phosphate [cytosol]

622. L histidine transport in via proton symport, periplasmatic (HISt2pp)
   H+ [periplasm] + L-histidine [periplasm] → H+ [cytosol] + L-histidine [cytosol]

623. Hesperetin 3,7-Diglucuronide diffusion extracellular to periplasm (HST_37_DIGLCtex)
   Hesperetin 3,7-Diglucuronide [extracellular space] ⇌ Hesperetin 3,7-Diglucuronide [periplasm]

624. Glucuronate transport in via proton symport Hesperetin 3 7-Diglucuronide, periplasmatic (HST_37_DIGLCt2pp)
   H+ [periplasm] + Hesperetin 3,7-Diglucuronide [periplasm] → H+ [cytosol] + Hesperetin 3,7-Diglucuronide [cytosol]

625. Hesperetin 3-O-Glucuronide 7-Sulfate diffusion extracellular to periplasm (HST_3GLC_7Stex)
   Hesperetin 3-O-Glucuronide 7-Sulfate [extracellular space] ⇌ Hesperetin 3-O-Glucuronide 7-Sulfate [periplasm]

626. Glucuronate transport in via proton symport Hesperetin 3-O-Glucuronide 7-Sulfate, periplasmatic (HST_3GLC_7St2pp)
   H+ [periplasm] + Hesperetin 3-O-Glucuronide 7-Sulfate [periplasm] → H+ [cytosol] + Hesperetin 3-O-Glucuronide 7-Sulfate [cytosol]

627. Hesperetin 3-O-Glucuronide (Aglycone Of Hesperidin) diffusion extracellular to periplasm (HST_3_GLCtex)
   Hesperetin 3-O-Glucuronide (Aglycone Of Hesperidin) [extracellular space] ⇌ Hesperetin 3-O-Glucuronide (Aglycone Of Hesperidin) [periplasm]

628. Glucuronate transport in via proton symport Hesperetin 3-O-Glucuronide (Aglycone Of Hesperidin), periplasmatic (HST_3_GLCt2pp)
   H+ [periplasm] + Hesperetin 3-O-Glucuronide (Aglycone Of Hesperidin) [periplasm] → H+ [cytosol] + Hesperetin 3-O-Glucuronide (Aglycone Of Hesperidin) [cytosol]

629. beta-glucuronidase reaction product export Hesperetin 3-O-Glucuronide (Aglycone Of Hesperidin), periplasmatic (HST_3_GLCtepp)
   Hesperetin 3-O-Glucuronide (Aglycone Of Hesperidin) [cytosol] → Hesperetin 3-O-Glucuronide (Aglycone Of Hesperidin) [periplasm]

630. beta-glucuronidase reaction product export Hesperetin 3-O-Sulfate, periplasmatic (HST_3_Stepp)
   Hesperetin 3-O-Sulfate [cytosol] → Hesperetin 3-O-Sulfate [periplasm]

631. Hesperetin 3-O-Sulfate diffusion extracellular to periplasm (HST_3_Stex)
   Hesperetin 3-O-Sulfate [extracellular space] ⇌ Hesperetin 3-O-Sulfate [periplasm]

632. Hesperetin 7-O-Glucuronide 3-Sulfate diffusion extracellular to periplasm (HST_7GLC_3Stex)
   Hesperetin 7-O-Glucuronide 3-Sulfate [extracellular space] ⇌ Hesperetin 7-O-Glucuronide 3-Sulfate [periplasm]

633. Glucuronate transport in via proton symport Hesperetin 7-O-Glucuronide 3-Sulfate, periplasmatic (HST_7GLC_3St2pp)
   H+ [periplasm] + Hesperetin 7-O-Glucuronide 3-Sulfate [periplasm] → H+ [cytosol] + Hesperetin 7-O-Glucuronide 3-Sulfate [cytosol]

634. Hesperetin 7-O-Glucuronide (Aglycone Of Hesperidin) diffusion extracellular to periplasm (HST_7_GLCtex)
   Hesperetin 7-O-Glucuronide (Aglycone Of Hesperidin) [extracellular space] ⇌ Hesperetin 7-O-Glucuronide (Aglycone Of Hesperidin) [periplasm]

635. Glucuronate transport in via proton symport Hesperetin 7-O-Glucuronide (Aglycone Of Hesperidin), periplasmatic (HST_7_GLCt2pp)
   H+ [periplasm] + Hesperetin 7-O-Glucuronide (Aglycone Of Hesperidin) [periplasm] → H+ [cytosol] + Hesperetin 7-O-Glucuronide (Aglycone Of Hesperidin) [cytosol]

636. beta-glucuronidase reaction product export Hesperetin 7-O-Glucuronide (Aglycone Of Hesperidin), periplasmatic (HST_7_GLCtepp)
   Hesperetin 7-O-Glucuronide (Aglycone Of Hesperidin) [cytosol] → Hesperetin 7-O-Glucuronide (Aglycone Of Hesperidin) [periplasm]

637. beta-glucuronidase reaction product export Hesperetin 7-O-Sulfate, periplasmatic (HST_7_Stepp)
   Hesperetin 7-O-Sulfate [cytosol] → Hesperetin 7-O-Sulfate [periplasm]

638. Hesperetin 7-O-Sulfate diffusion extracellular to periplasm (HST_7_Stex)
   Hesperetin 7-O-Sulfate [extracellular space] ⇌ Hesperetin 7-O-Sulfate [periplasm]

639. beta-glucuronidase reaction product export Hesperetin, periplasmatic (HSTtepp)
   Hesperetin [cytosol] → Hesperetin [periplasm]

640. Hesperetin diffusion extracellular to periplasm (HSTtex)
   Hesperetin [extracellular space] ⇌ Hesperetin [periplasm]

641. Hypoxanthine diffusion extracellular to periplasm (HXANtex)
   Hypoxanthine [extracellular space] ⇌ Hypoxanthine [periplasm]

642. Hypoxanthine transport irreversible, periplasmatic (HYXNtipp)
   Hypoxanthine [periplasm] → Hypoxanthine [cytosol]

643. proton diffusion extracellular to periplasm (Htex)
   H+ [extracellular space] ⇌ H+ [periplasm]

644. ibuprofen acyl glucuronide diffusion extracellular to periplasm (IBUPGLUCtex)
   ibuprofen acyl glucuronide [extracellular space] ⇌ ibuprofen acyl glucuronide [periplasm]

645. Glucuronate transport in via proton symport ibuprofen acyl glucuronide, periplasmatic (IBUPGLUCt2pp)
   H+ [periplasm] + ibuprofen acyl glucuronide [periplasm] → H+ [cytosol] + ibuprofen acyl glucuronide [cytosol]

646. beta-glucuronidase reaction product export ibuprofen-S, periplasmatic (IBUP_Stepp)
   ibuprofen-S [cytosol] → ibuprofen-S [periplasm]

647. ibuprofen-S diffusion extracellular to periplasm (IBUP_Stex)
   ibuprofen-S [extracellular space] ⇌ ibuprofen-S [periplasm]

648. L-Idonate diffusion extracellular to periplasm (IDON_Ltex)
   L-Idonate [extracellular space] ⇌ L-Idonate [periplasm]

649. L-idonate transport via proton symport, reversible, periplasmatic (IDONt2rpp), EC 3.6.3
   H+ [periplasm] + L-Idonate [periplasm] ⇌ H+ [cytosol] + L-Idonate [cytosol]

650. L-isoleucine diffusion extracellular to periplasm (ILE_Ltex)
   L-isoleucine [extracellular space] ⇌ L-isoleucine [periplasm]

651. L-isoleucine transport via ABC system, periplasmatic (ILEabcpp)
   ATP [cytosol] + H2O [cytosol] + L-isoleucine [periplasm] → ADP [cytosol] + H+ [cytosol] + L-isoleucine [cytosol] + phosphate [cytosol]

652. L-isoleucine reversible transport via proton symport, periplasmatic (ILEt2rpp)
   H+ [periplasm] + L-isoleucine [periplasm] ⇌ H+ [cytosol] + L-isoleucine [cytosol]

653. Indomethacin Glucuronide diffusion extracellular to periplasm (IMN_GLCtex)
   Indomethacin Glucuronide [extracellular space] ⇌ Indomethacin Glucuronide [periplasm]

654. Glucuronate transport in via proton symport Indomethacin Glucuronide, periplasmatic (IMN_GLCt2pp)
   H+ [periplasm] + Indomethacin Glucuronide [periplasm] → H+ [cytosol] + Indomethacin Glucuronide [cytosol]

655. beta-glucuronidase reaction product export Indomethacin, periplasmatic (IMNtepp)
   Indomethacin [cytosol] → Indomethacin [periplasm]

656. Indomethacin diffusion extracellular to periplasm (IMNtex)
   Indomethacin [extracellular space] ⇌ Indomethacin [periplasm]

657. indole-3-acetate diffusion extracellular to periplasm (IND3ACtex)
   indole-3-acetate [extracellular space] ⇌ indole-3-acetate [periplasm]

658. Indole-3-acetate transport in via proton symport reversible, periplasmatic (IND3ACt2rpp)
   H+ [periplasm] + indole-3-acetate [periplasm] ⇌ H+ [cytosol] + indole-3-acetate [cytosol]

659. Indole diffusion extracellular to periplasm (INDOLEtex)
   Indole [extracellular space] ⇌ Indole [periplasm]

660. Indole transport via proton symport, reversible, periplasmatic (INDOLEt2rpp)
   H+ [periplasm] + Indole [periplasm] ⇌ H+ [cytosol] + Indole [cytosol]

661. Inosine diffusion extracellular to periplasm (INStex)
   Inosine [extracellular space] ⇌ Inosine [periplasm]

662. Inosine Transport in via Proton Symport, Reversible, periplasmatic (INSt2pp)
   H+ [periplasm] + Inosine [periplasm] ⇌ H+ [cytosol] + Inosine [cytosol]

663. Indanyl Glucuronide M1 diffusion extracellular to periplasm (INV_M1tex)
   Indanyl Glucuronide M1 [extracellular space] ⇌ Indanyl Glucuronide M1 [periplasm]

664. Glucuronate transport in via proton symport Indanyl Glucuronide M1, periplasmatic (INV_M1t2pp)
   H+ [periplasm] + Indanyl Glucuronide M1 [periplasm] → H+ [cytosol] + Indanyl Glucuronide M1 [cytosol]

665. beta-glucuronidase reaction product export Indinavir, periplasmatic (INVtepp)
   Indinavir [cytosol] → Indinavir [periplasm]

666. Indinavir diffusion extracellular to periplasm (INVtex)
   Indinavir [extracellular space] ⇌ Indinavir [periplasm]

667. Isethionic acid diffusion extracellular to periplasm (ISETACtex)
   Isethionic acid [extracellular space] ⇌ Isethionic acid [periplasm]

668. isethionate transport via ABC system, periplasmatic (ISETACabcpp)
   ATP [cytosol] + H2O [cytosol] + Isethionic acid [periplasm] → ADP [cytosol] + H+ [cytosol] + Isethionic acid [cytosol] + phosphate [cytosol]

669. Isoniazid diffusion extracellular to periplasm (ISNZDtex)
   Isoniazid [extracellular space] ⇌ Isoniazid [periplasm]

670. Isoniazid permease, periplasmatic (ISNZDppp)
   Isoniazid [periplasm] ⇌ Isoniazid [cytosol]

671. Isosorbide 5-Mononitrate 2-Beta-D-Glucuronide diffusion extracellular to periplasm (ISOSORBIDE_5MN_GLCtex)
   Isosorbide 5-Mononitrate 2-Beta-D-Glucuronide [extracellular space] ⇌ Isosorbide 5-Mononitrate 2-Beta-D-Glucuronide [periplasm]

672. Glucuronate transport in via proton symport Isosorbide 5-Mononitrate 2-Beta-D-Glucuronide, periplasmatic (ISOSORBIDE_5MN_GLCt2pp)
   H+ [periplasm] + Isosorbide 5-Mononitrate 2-Beta-D-Glucuronide [periplasm] → H+ [cytosol] + Isosorbide 5-Mononitrate 2-Beta-D-Glucuronide [cytosol]

673. beta-glucuronidase reaction product export Isosorbide 5-Mononitrate, periplasmatic (ISOSORBIDE_5MNtepp)
   Isosorbide 5-Mononitrate [cytosol] → Isosorbide 5-Mononitrate [periplasm]

674. Isosorbide 5-Mononitrate  diffusion extracellular to periplasm (ISOSORBIDE_5MNtex)
   Isosorbide 5-Mononitrate [extracellular space] ⇌ Isosorbide 5-Mononitrate [periplasm]

675. Ketoprofen Glucuronide diffusion extracellular to periplasm (KPROFEN_GLCtex)
   Ketoprofen Glucuronide [extracellular space] ⇌ Ketoprofen Glucuronide [periplasm]

676. Glucuronate transport in via proton symport Ketoprofen Glucuronide, periplasmatic (KPROFEN_GLCt2pp)
   H+ [periplasm] + Ketoprofen Glucuronide [periplasm] → H+ [cytosol] + Ketoprofen Glucuronide [cytosol]

677. beta-glucuronidase reaction product export Ketoprofen (2-(3-Benzoylphenyl)Propionic Acid), periplasmatic (KPROFENtepp)
   Ketoprofen (2-(3-Benzoylphenyl)Propionic Acid) [cytosol] → Ketoprofen (2-(3-Benzoylphenyl)Propionic Acid) [periplasm]

678. Ketoprofen (2-(3-Benzoylphenyl)Propionic Acid) diffusion extracellular to periplasm (KPROFENtex)
   Ketoprofen (2-(3-Benzoylphenyl)Propionic Acid) [extracellular space] ⇌ Ketoprofen (2-(3-Benzoylphenyl)Propionic Acid) [periplasm]

679. potassium diffusion extracellular to periplasm (Ktex)
   potassium [extracellular space] ⇌ potassium [periplasm]

680. potassium transport via uniport reversible (facilitated diffusion), periplasmatic (Kt1rpp)
   potassium [periplasm] ⇌ potassium [cytosol]

681. potassium proton antiporter irreversible, periplasmatic (Kt3pp)
   H+ [periplasm] + potassium [cytosol] → H+ [cytosol] + potassium [periplasm]

682. Lactulose diffusion extracellular to periplasm (LACTLtex)
   Lactulose [extracellular space] ⇌ Lactulose [periplasm]

683. Lactulose transport via proton symport, periplasmatic (LACTLtpp)
   H+ [periplasm] + Lactulose [periplasm] ⇌ H+ [cytosol] + Lactulose [cytosol]

684. D-lactate diffusion extracellular to periplasm (LAC_Dtex)
   D-lactate [extracellular space] ⇌ D-lactate [periplasm]

685. D-Lactate Transport via Proton Symport, periplasmatic (D_LACt2pp)
   H+ [periplasm] + D-lactate [periplasm] ⇌ H+ [cytosol] + D-lactate [cytosol]

686. L-lactate diffusion extracellular to periplasm (LAC_Ltex)
   L-lactate [extracellular space] ⇌ L-lactate [periplasm]

687. L-Lactate Reversible Transport via Proton Symport, periplasmatic (L_LACt2rpp)
   H+ [periplasm] + L-lactate [periplasm] ⇌ H+ [cytosol] + L-lactate [cytosol]

688. Lactose diffusion extracellular to periplasm (LCTStex)
   Lactose [extracellular space] ⇌ Lactose [periplasm]

689. lactose transport via ABC system (import), periplasmatic (LCTSabcpp)
   ATP [cytosol] + H2O [cytosol] + Lactose [periplasm] → ADP [cytosol] + H+ [cytosol] + Lactose [cytosol] + phosphate [cytosol]

690. Lactose transport via proton symport, periplasmatic (LCTStpp)
   H+ [periplasm] + Lactose [periplasm] ⇌ H+ [cytosol] + Lactose [cytosol]

691. L-cysteate(1-) diffusion extracellular to periplasm (LCYSTtex)
   L-cysteate(1-) [extracellular space] ⇌ L-cysteate(1-) [periplasm]

692. L-cysteate transport via ABC system, periplasmatic (LCYSTabcpp)
   L-cysteate(1-) [periplasm] + ATP [cytosol] + H2O [cytosol] → L-cysteate(1-) [cytosol] + ADP [cytosol] + H+ [cytosol] + phosphate [cytosol]

693. L-leucine diffusion extracellular to periplasm (LEU_Ltex)
   L-leucine [extracellular space] ⇌ L-leucine [periplasm]

694. L-leucine transport via ABC system, periplasmatic (LEUabcpp)
   ATP [cytosol] + H2O [cytosol] + L-leucine [periplasm] → ADP [cytosol] + H+ [cytosol] + L-leucine [cytosol] + phosphate [cytosol]

695. L-leucine reversible transport via proton symport, periplasmatic (LEUt2rpp)
   H+ [periplasm] + L-leucine [periplasm] ⇌ H+ [cytosol] + L-leucine [cytosol]

696. beta-glucuronidase reaction product export Losartan-E3174/ losartan-M6, periplasmatic (LST4EXPtepp)
   Losartan-E3174/ losartan-M6 [cytosol] → Losartan-E3174/ losartan-M6 [periplasm]

697. Losartan-E3174/ losartan-M6 diffusion extracellular to periplasm (LST4EXPtex)
   Losartan-E3174/ losartan-M6 [extracellular space] ⇌ Losartan-E3174/ losartan-M6 [periplasm]

698. Losartan-N1-glucuronide diffusion extracellular to periplasm (LSTN1GLUCtex)
   Losartan-N1-glucuronide [extracellular space] ⇌ Losartan-N1-glucuronide [periplasm]

699. Glucuronate transport in via proton symport Losartan-N1-glucuronide, periplasmatic (LSTN1GLUCt2pp)
   H+ [periplasm] + Losartan-N1-glucuronide [periplasm] → H+ [cytosol] + Losartan-N1-glucuronide [cytosol]

700. Losartan-M4 (glucuronide derivative) diffusion extracellular to periplasm (LSTNM4tex)
   Losartan-M4 (glucuronide derivative) [extracellular space] ⇌ Losartan-M4 (glucuronide derivative) [periplasm]

701. Glucuronate transport in via proton symport Losartan-M4 (glucuronide derivative), periplasmatic (LSTNM4t2pp)
   H+ [periplasm] + Losartan-M4 (glucuronide derivative) [periplasm] → H+ [cytosol] + Losartan-M4 (glucuronide derivative) [cytosol]

702. Losartan-N2-glucuronide / Losartan-M7 diffusion extracellular to periplasm (LSTNM7tex)
   Losartan-N2-glucuronide / Losartan-M7 [extracellular space] ⇌ Losartan-N2-glucuronide / Losartan-M7 [periplasm]

703. Glucuronate transport in via proton symport Losartan-N2-glucuronide / Losartan-M7, periplasmatic (LSTNM7t2pp)
   H+ [periplasm] + Losartan-N2-glucuronide / Losartan-M7 [periplasm] → H+ [cytosol] + Losartan-N2-glucuronide / Losartan-M7 [cytosol]

704. beta-glucuronidase reaction product export Losartan, periplasmatic (LSTNtepp)
   Losartan [cytosol] → Losartan [periplasm]

705. Losartan diffusion extracellular to periplasm (LSTNtex)
   Losartan [extracellular space] ⇌ Losartan [periplasm]

706. Maltohexaose diffusion extracellular to periplasm (MALTHXtex)
   Maltohexaose [extracellular space] ⇌ Maltohexaose [periplasm]

707. maltohexaose transport via ABC system, periplasmatic (MALTHXabcpp)
   ATP [cytosol] + H2O [cytosol] + Maltohexaose [periplasm] → ADP [cytosol] + H+ [cytosol] + Maltohexaose [cytosol] + phosphate [cytosol]

708. maltotriose diffusion extracellular to periplasm (MALTTRtex)
   maltotriose [extracellular space] ⇌ maltotriose [periplasm]

709. Maltotriose transport via ABC system, periplasmatic (MALTTRabcpp), EC 3.6.3
   ATP [cytosol] + H2O [cytosol] + maltotriose [periplasm] → ADP [cytosol] + H+ [cytosol] + maltotriose [cytosol] + phosphate [cytosol]

710. Maltose diffusion extracellular to periplasm (MALTtex)
   Maltose [extracellular space] ⇌ Maltose [periplasm]

711. maltose transport via ABC system, periplasmatic (MALTabcpp), EC 3.6.3.19
   ATP [cytosol] + H2O [cytosol] + Maltose [periplasm] → ADP [cytosol] + H+ [cytosol] + Maltose [cytosol] + phosphate [cytosol]

712. maltose transport via PEP:Pyr PTS, periplasmatic (MALTptspp)
   Maltose [periplasm] + Phosphoenolpyruvate [cytosol] → Maltose 6-phosphate [cytosol] + Pyruvate [cytosol]

713. (S)-malate(2-) diffusion extracellular to periplasm (MAL_Ltex)
   L-malate [extracellular space] ⇌ L-malate [periplasm]

714. Malate transport via proton symport (2 H), periplasmatic (MALt2_2pp)
   2 H+ [periplasm] + L-malate [periplasm] → 2 H+ [cytosol] + L-malate [cytosol]

715. D-Mannose 6-phosphate diffusion extracellular to periplasm (MAN6Ptex)
   D-Mannose 6-phosphate [extracellular space] ⇌ D-Mannose 6-phosphate [periplasm]

716. Mannose-6-phosphate transport via phosphate antiport, periplasmatic (MAN6Pt6_2pp)
   D-Mannose 6-phosphate [periplasm] + 2 phosphate [cytosol] → D-Mannose 6-phosphate [cytosol] + 2 phosphate [periplasm]

717. mannotriose (beta-1,4) diffusion extracellular to periplasm (MANTRtex)
   mannotriose (beta-1,4) [extracellular space] ⇌ mannotriose (beta-1,4) [periplasm]

718. mannotriose transport via ABC transporter, periplasmatic (MANTRabcpp)
   ATP [cytosol] + H2O [cytosol] + mannotriose (beta-1,4) [periplasm] → ADP [cytosol] + H+ [cytosol] + mannotriose (beta-1,4) [cytosol] + phosphate [cytosol]

719. D-Mannose diffusion extracellular to periplasm (MANtex)
   D-Mannose [extracellular space] ⇌ D-Mannose [periplasm]

720. mannose transport via ABC transporter, periplasmatic (MANabcpp)
   ATP [cytosol] + H2O [cytosol] + D-Mannose [periplasm] → ADP [cytosol] + H+ [cytosol] + D-Mannose [cytosol] + phosphate [cytosol]

721. D-mannose transport via PEP:Pyr PTS, periplasmatic (MANptspp)
   D-Mannose [periplasm] + Phosphoenolpyruvate [cytosol] → D-Mannose 6-phosphate [cytosol] + Pyruvate [cytosol]

722. Midazolam-Glucuronide diffusion extracellular to periplasm (MDZGLCtex)
   Midazolam-Glucuronide [extracellular space] ⇌ Midazolam-Glucuronide [periplasm]

723. Glucuronate transport in via proton symport Midazolam-glucuronide, periplasmatic (MDZGLCt2pp)
   H+ [periplasm] + Midazolam-Glucuronide [periplasm] → H+ [cytosol] + Midazolam-Glucuronide [cytosol]

724. Midazolam Glucuronide diffusion extracellular to periplasm (MDZ_GLCtex)
   Midazolam Glucuronide [extracellular space] ⇌ Midazolam Glucuronide [periplasm]

725. Glucuronate transport in via proton symport Midazolam Glucuronide, periplasmatic (MDZ_GLCt2pp)
   H+ [periplasm] + Midazolam Glucuronide [periplasm] → H+ [cytosol] + Midazolam Glucuronide [cytosol]

726. beta-glucuronidase reaction product export Midazolam, periplasmatic (MDZtepp)
   Midazolam [cytosol] → Midazolam [periplasm]

727. Midazolam diffusion extracellular to periplasm (MDZtex)
   Midazolam [extracellular space] ⇌ Midazolam [periplasm]

728. methanol diffusion extracellular to periplasm (MEOHtex)
   methanol [extracellular space] ⇌ methanol [periplasm]

729. Methanol Diffusion, periplasmatic (MEOHt2pp)
   methanol [periplasm] ⇌ methanol [cytosol]

730. L-methionyl-L-alanine diffusion extracellular to periplasm (METALAtex)
   L-methionyl-L-alanine [extracellular space] ⇌ L-methionyl-L-alanine [periplasm]

731. L-methionyl-L-alanine transport via ABC system, periplasmatic (METALAabcpp)
   ATP [cytosol] + H2O [cytosol] + L-methionyl-L-alanine [periplasm] → ADP [cytosol] + H+ [cytosol] + L-methionyl-L-alanine [cytosol] + phosphate [cytosol]

732. L-methionine-R-sulfoxide diffusion extracellular to periplasm (METSOX_R_Ltex)
   L-methionine-R-sulfoxide [extracellular space] ⇌ L-methionine-R-sulfoxide [periplasm]

733. L-methionine R-oxide transport via ABC system, periplasmatic (METSOX2abcpp)
   ATP [cytosol] + H2O [cytosol] + L-methionine-R-sulfoxide [periplasm] → ADP [cytosol] + H+ [cytosol] + L-methionine-R-sulfoxide [cytosol] + phosphate [cytosol]

734. L-Methionine Sulfoxide diffusion extracellular to periplasm (METSOX_S_Ltex)
   L-Methionine Sulfoxide [extracellular space] ⇌ L-Methionine Sulfoxide [periplasm]

735. L-methionine S-oxide transport via ABC system, periplasmatic (METSOX1abcpp)
   ATP [cytosol] + H2O [cytosol] + L-Methionine Sulfoxide [periplasm] → ADP [cytosol] + H+ [cytosol] + L-Methionine Sulfoxide [cytosol] + phosphate [cytosol]

736. D-Methionine diffusion extracellular to periplasm (MET_Dtex)
   D-Methionine [extracellular space] ⇌ D-Methionine [periplasm]

737. D-methionine transport via ABC system, periplasmatic (METDabcpp)
   ATP [cytosol] + H2O [cytosol] + D-Methionine [periplasm] → ADP [cytosol] + H+ [cytosol] + D-Methionine [cytosol] + phosphate [cytosol]

738. L-methionine diffusion extracellular to periplasm (MET_Ltex)
   L-methionine [extracellular space] ⇌ L-methionine [periplasm]

739. L-methionine transport via ABC system, periplasmatic (METabcpp)
   ATP [cytosol] + H2O [cytosol] + L-methionine [periplasm] → ADP [cytosol] + H+ [cytosol] + L-methionine [cytosol] + phosphate [cytosol]

740. magnesium diffusion extracellular to periplasm (MG2tex)
   magnesium [extracellular space] ⇌ magnesium [periplasm]

741. magnesium transport via ABC system, periplasmatic (MG2abcpp)
   ATP [cytosol] + H2O [cytosol] + magnesium [periplasm] → ADP [cytosol] + H+ [cytosol] + magnesium [cytosol] + phosphate [cytosol]

742. magnesium transport in/out via permease (no H+), periplasmatic (MGt5pp)
   magnesium [cytosol] ⇌ magnesium [periplasm]

743. Misonidazole Glucuronide diffusion extracellular to periplasm (MISO_GLCtex)
   Misonidazole Glucuronide [extracellular space] ⇌ Misonidazole Glucuronide [periplasm]

744. Glucuronate transport in via proton symport Misonidazole Glucuronide, periplasmatic (MISO_GLCt2pp)
   H+ [periplasm] + Misonidazole Glucuronide [periplasm] → H+ [cytosol] + Misonidazole Glucuronide [cytosol]

745. beta-glucuronidase reaction product export Misonidazole, periplasmatic (MISOtepp)
   Misonidazole [cytosol] → Misonidazole [periplasm]

746. Misonidazole diffusion extracellular to periplasm (MISOtex)
   Misonidazole [extracellular space] ⇌ Misonidazole [periplasm]

747. Menaquinone Secretion/ Uptake (Menaquinone 8), periplasmatic (MK8tpp)
   Menaquinone 8 [cytosol] ⇌ Menaquinone 8 [periplasm]

748. Menaquinone 8 diffusion extracellular to periplasm (MQN8tex)
   Menaquinone 8 [extracellular space] ⇌ Menaquinone 8 [periplasm]

749. Mn2+ diffusion extracellular to periplasm (MN2tex)
   Mn2+ [extracellular space] ⇌ Mn2+ [periplasm]

750. manganese transport via ABC system, periplasmatic (MNabcpp)
   ATP [cytosol] + H2O [cytosol] + Mn2+ [periplasm] → ADP [cytosol] + H+ [cytosol] + Mn2+ [cytosol] + phosphate [cytosol]

751. manganese transport in via proton symport, periplasmatic (MNt2pp)
   H+ [periplasm] + Mn2+ [periplasm] → H+ [cytosol] + Mn2+ [cytosol]